EMBL GEMs Selenomonas sputigena ATCC 35185: genome-scale metabolic model of Selenomonas sputigena ATCC 35185
Built automatically with CarveMe from the RefSeq genome (Machado et al. 2018, PMID 30192979).

The model has 1378 reactions, 1028 metabolites and 560 genes. Metabolites by compartment: cytosol 740, periplasm 145, extracellular space 143.
The model file names no subsystems; reactions are grouped by the subsystem or pathway that their identifiers have in BiGG, VMH, KEGG or MetaCyc, so a group may be only a fragment of its pathway.

Subsystems (reactions, genes):
- Exchange and demand reactions: 146, 0
- Cofactor and Prosthetic Group Biosynthesis: 111, 86
- Glycerophospholipid metabolism: 108, 6
- Cell Envelope Biosynthesis: 105, 31
- Transport, Inner Membrane: 94, 38
- Nucleotide Salvage Pathway: 85, 40
- Transport: 70, 56
- Alternate Carbon Metabolism: 61, 49
- Transport, Outer Membrane Porin: 60, 1
- Lipopolysaccharide Biosynthesis / Recycling: 55, 24
- Transport, extracellular: 39, 19
- Membrane Lipid Metabolism: 28, 7
- Arginine and proline metabolism: 22, 20
- Purine and Pyrimidine Biosynthesis: 22, 21
- Tyrosine, Tryptophan, and Phenylalanine Metabolism: 21, 25
- Inorganic Ion Transport and Metabolism: 21, 16
- Glycolysis / Gluconeogenesis: 18, 23
- Valine, leucine, and isoleucine metabolism: 16, 15
- Methionine Metabolism: 16, 12
- Oxidative Phosphorylation: 16, 13
- Threonine and Lysine Metabolism: 14, 13
- Reactions with no subsystem: 14, 10
- Murein Recycling: 11, 8
- Cysteine Metabolism: 10, 11
- Vitamins and Cofactor Biosynthesis: 10, 7
- Histidine metabolism: 9, 10
- Membrane Metabolism: 9, 0
- Transport, Outer Membrane: 8, 1
- Citric Acid Cycle: 8, 12
- Folate Metabolism: 8, 7
- Amino acids and related molecules: 8, 6
- 4 hydroxyphenylacetate catabolism: 7, 1
- Alanine and Aspartate Metabolism: 7, 6
- Aromatic Compound degradation: 7, 0
- Glycine and Serine Metabolism: 7, 9
- Pyruvate metabolism: 6, 6
- Pentose phosphate pathway: 6, 5
- Energy Metabolism: 5, 7
- Amino Acid Metabolism: 4, 5
- Glutamate metabolism: 4, 3
- Carbohydrates and related molecules: 4, 5
- Lysine biosynthesis: 3, 2
- Nucleotide Metabolism: 3, 3
- Membrane bioenergetics: 3, 6
- Pyrimidine metabolism: 3, 3
- Fatty acid activation: 3, 1
- Fatty Acid Metabolism: 3, 0
- Glyoxylate and dicarboxylate metabolism: 3, 2
- Methylglyoxal Metabolism: 3, 3
- Glycine, serine, alanine, and threonine metabolism: 3, 3
- Murein Biosynthesis: 3, 4
- NAD Metabolism: 3, 4
- Anaplerotic Reactions: 3, 6
- Starch and sucrose metabolism: 2, 3
- Wood Ljungadhl Pathway: 2, 1
- Folate biosynthesis: 2, 3
- Riboflavin metabolism: 2, 2
- Polyprenyl Metabolism: 2, 1
- Galactose metabolism: 2, 2
- Nitrite metabolism: 2, 2
- Central Metabolism: 2, 2
- Sulfur metabolism: 2, 0
- Redox Metabolism: 2, 0
- Biomass and maintenance functions: 2, 3
- TCA cycle: 2, 4
- Gluconeogenesis: 2, 1
- ATP-driven transport: 2, 5
- Pentose and glucuronate interconversions: 2, 0
- Aminosugars metabolism: 1, 1
- Pyruvate Met: 1, 1
- Nucleotides: 1, 1
- Thiamine metabolism: 1, 0
- Stickland Reaction: 1, 1
- Glycerolipid metabolism: 1, 1
- Phenylalanine, tyrosine and tryptophan biosynthesis: 1, 2
- Coenzymes and prosthetic groups: 1, 1
- Cellulose Metabolism: 1, 0
- Fatty Acid Degradation: 1, 1
- Fatty acid synthesis: 1, 0
- Glyoxylate Metabolism: 1, 1
- Butanoate metabolism: 1, 1
- Tyrosine metabolism: 1, 1
- Citrate cycle (TCA cycle): 1, 1
- Nicotinate and nicotinamide metabolism: 1, 1
- Purine metabolism: 1, 1
- Nitrogen metabolism: 1, 0
- Nitrate Reduction Pathway: 1, 0
- Photorespiration/Glyoxylate Degredation: 1, 1
- Respiration: 1, 1
- Nucleotides and nucleic acids: 1, 1
- Vitamin B6 metabolism: 1, 1
- Raffinose Metabolism: 1, 2
- Fructose and mannose metabolism: 1, 1
- Secondary transporters: 1, 0
- Oxidoreduction of electron transfer metabolites: 1, 0
- FUM transport: 1, 0
- Phosphate and sulfur: 1, 0
- Lipopolysaccharide biosynthesis: 1, 1
- Tryptophan metabolism: 1, 3
- Aminosugar metabolism: 1, 1

Biomass reaction Biomass reaction: 0.000215957 10-Formyltetrahydrofolate + 0.497466 L-Alanine + 0.000215957 S-Adenosyl-L-methionine + 0.286451 L-Arginine + 0.233442 L-Asparagine + 0.233442 L-Aspartate + 52.4155 ATP + 0.00504062 Calcium + 0.00504062 Chloride + 0.000557809 Coenzyme A + 9.68419e-05 Co2+ + 0.129292 CTP + 0.000686609 Cu2+ + 0.0886878 L-Cysteine + 0.0253397 DATP + 0.0261638 DCTP + 0.0261638 DGTP + 0.0253397 DTTP + 0.000215957 Flavin adenine dinucleotide oxidized + 0.00650293 Fe2+ + 0.00756142 Fe3+ + 0.254849 L-Glutamine + 0.254849 L-Glutamate + 0.59329 Glycine + 0.208303 GTP + 47.0666 H2O + 0.0917461 L-Histidine + 0.281354 L-Isoleucine + 0.189029 Potassium + 0.436303 L-Leucine + 0.332324 L-Lysine + 0.148832 L-Methionine + 0.00840103 Magnesium + 0.000215957 5,10-Methylenetetrahydrofolate + 0.000669178 Mn2+ + 9.68419e-05 Menaquinol 8 + 0.00177318 Nicotinamide adenine dinucleotide + 0.000432883 Nicotinamide adenine dinucleotide phosphate + 0.179414 L-Phenylalanine + 0.214074 L-Proline + 0.000215957 Pyridoxal 5'-phosphate + 0.000215957 Riboflavin + 0.208977 L-Serine + 0.004201 Sulfate + 0.000215957 5,6,7,8-Tetrahydrofolate + 0.000215957 Thiamine diphosphate + 0.245675 L-Threonine + 0.0550478 L-Tryptophan + 0.133541 L-Tyrosine + 0.0968419 Undecaprenyl-diphospho-N-acetylmuramoyl-(N-acetylglucosamine)-L-ala-D-glu-meso-2,6-diaminopimeloyl-D-ala-D-ala + 0.139553 UTP + 0.409798 L-Valine + 0.000330231 Zinc => 52.2462 ADP + 52.2462 H+ + 52.242 Phosphate + 0.749462 Diphosphate